AGORA2 Lactobacillus iners LEAF 2052A d: Purine synthesis
Organism: Lactobacillus iners LEAF 2052A d
3 reactions and 3 genes.
Reactions are grouped by the subsystem they have in other AGORA2 strains.

1. adenylsuccinate lyase, EC 4.3.2.2
   N6-(1,2-Dicarboxyethyl)-AMP <=> AMP + Fumarate  (cytoplasm)
   Genes: HMPREF9217_RS02990 or WP_006735526.1 or HMPREF9217_RS02990 or WP_006735526.1

2. adenylosuccinate lyase, EC 4.3.2.2
   (S)-2-[5-Amino-1-(5-phospho-D-ribosyl)imidazole-4-carboxamido]succinate <=> 5-Amino-1-(5-Phospho-D-ribosyl)imidazole-4-carboxamide + Fumarate  (cytoplasm)
   Genes: HMPREF9217_RS02990 or WP_006735526.1 or WP_006735526.1 or HMPREF9217_RS02990

3. phosphoribosylaminoimidazole synthase, EC 6.3.3.1
   ATP + 2-(Formamido)-N1-(5-phospho-D-ribosyl)acetamidine => ADP + 5-amino-1-(5-phospho-D-ribosyl)imidazole + 2 H+ + phosphate  (cytoplasm)
   Genes: 879302.3.556_11.peg